SRR9274769.asm1 (Gibbons-Lab/2021_microbiome_course_data): Amino acids and related molecules
Organism: an organism or community that the file does not name
13 reactions and 9 genes.
The model file names no subsystems; reactions are grouped by the subsystem or pathway that their identifiers have in BiGG, VMH, KEGG or MetaCyc, so a group may be only a fragment of its pathway.

1. Acetylornithine deacetylase, EC 3.5.1.14, 3.5.1.16
   N2-Acetyl-L-ornithine + H2O -> Acetate + L Ornithine  (cytosol)
   Genes: k141_26_150

2. Ornithine carbamoyltransferase, EC 2.1.3.3
   Carbamoyl phosphate + L Ornithine <-> L-Citrulline + H+ + Phosphate  (cytosol)
   Genes: k141_89_61

3. Ornithine transacetylase, EC 2.3.1.35
   N2-Acetyl-L-ornithine + L-Glutamate <-> N-Acetyl-L-glutamate + L Ornithine  (cytosol)
   Genes: k141_89_58

4. Dihydroxy acid dehydratase  2 3 dihydroxy 3 methylpentanoate
   (R)-2,3-Dihydroxy-3-methylpentanoate -> R 2 Oxo 3 methylpentanoate + H2O  (cytosol)
   Genes: k141_19_149

5. Isoleucine dehydrogenase, EC 1.4.1.20, 1.4.1.9
   H2O + L-Isoleucine + NAD+ <-> R 2 Oxo 3 methylpentanoate + H+ + NADH + Ammonium  (cytosol)

6. Imidazole glycerol 3 phosphate synthase, EC 2.4.2.-, 4.1.3.-
   L-Glutamine + 5-[(5-phospho-1-deoxyribulos-1-ylamino)methylideneamino]-1-(5-phosphoribosyl)imidazole-4-carboxamide -> 5-Amino-1-(5-Phospho-D-ribosyl)imidazole-4-carboxamide + D-erythro-1-(Imidazol-4-yl)glycerol 3-phosphate + L-Glutamate + H+  (cytosol)
   Genes: k141_47_27 or (k141_24_78 and k141_47_27)

7. Imidazoleglycerol phosphate dehydratase, EC 4.2.1.19
   D-erythro-1-(Imidazol-4-yl)glycerol 3-phosphate -> H2O + 3-(Imidazol-4-yl)-2-oxopropyl phosphate  (cytosol)
   Genes: k141_24_76

8. L methionine R oxide reductase  trdrd
   L methionine R oxide + Reduced thioredoxin -> H2O + L-Methionine + Oxidized thioredoxin  (cytosol)

9. L methionine S oxide reductase  trdrd, EC 1.8.4.13, 1.8.4.14
   L Methionine S oxide + Reduced thioredoxin -> H2O + L-Methionine + Oxidized thioredoxin  (cytosol)

10. Phosphoribosyl AMP cyclohydrolase, EC 3.5.4.19
   H2O + 1-(5-Phosphoribosyl)-AMP -> 1-(5-Phosphoribosyl)-5-[(5-phosphoribosylamino)methylideneamino]imidazole-4-carboxamide  (cytosol)
   Genes: k141_47_26

11. 5 deoxyribos 5 ylhomocysteinase, EC 4.4.1.21
   H2O + S-Ribosyl-L-homocysteine -> L-Homocysteine + D-Ribose  (cytosol)

12. O succinylhomoserine lyase  methanethiol, EC 4.2.99.9
   Methanethiol + O-Succinyl-L-homoserine -> H+ + L-Methionine + Succinate  (cytosol)
   Genes: k141_19_115

13. Tryptophanase  L cysteine, EC 4.4.1.1, 4.4.1.28, 4.4.1.8
   L-Cysteine + H2O -> Hydrogen sulfide + Ammonium + Pyruvate  (cytosol)
   Genes: k141_19_115

Genes: k141_26_150, k141_19_149, k141_47_27, k141_24_78, k141_24_76, k141_89_61, k141_89_58, k141_47_26, k141_19_115